One subsystem of AGORA2 Streptococcus agalactiae FSL S3 654, a genome-scale metabolic model of Streptococcus agalactiae FSL S3 654, version 2.01: 19 reactions and 13 genes.

- H2O + Sucrose 6-phosphate => D-Fructose + D-Glucose 6-phosphate in the cytosol. beta-fructofuranosidase (EC 3.2.1.26), no gene assigned.
- ADP alpha-D-glucoside(2-) => ADP + Glycogen + H+ in the cytosol. glycogen synthase (ADPGlc) (EC 2.4.1.21), encoded by SAG0009_RS0109870.
- Glycogen + phosphate => D-Glucose 1-phosphate in the cytosol. glycogen phosphorylase, encoded by SAG0009_RS0106650 or glgP.
- 3-Phospho-D-glyceroyl phosphate + D-Glucose 1-phosphate => 3-Phospho-D-glycerate + Alpha-D-Glucose 1,6-bisphosphate in the cytosol. 3 phospho D glyceroyl phosphate alpha D glucose 1 phosphate 6 phosphotransferase, encoded by SAG0009_RS0103545 or WP_017767829.1.
- 2 D-Glucose 1-phosphate + H+ => Alpha-D-Glucose 1,6-bisphosphate + D-glucose in the cytosol. D Glucose 1 phosphate D glucose 1 phosphate 6 phosphotransferase irreversible, encoded by WP_001062639.1.
- 2 Sucrose <=> 1F-beta-D-Fructosylsucrose + D-glucose in the cytosol. Sucrose:sucrose 1F-beta-D-fructosyltransferase, encoded by SAG0009_RS0107180 or WP_000276180.1.
- maltopentaose + phosphate <=> D-Glucose 1-phosphate + Maltotetraose in the cytosol. Maltodextrin phosphorylase (maltopentaose) (EC 2.4.1.1), encoded by SAG0009_RS0106650 or glgP.
- Maltohexaose + phosphate <=> D-Glucose 1-phosphate + maltopentaose in the cytosol. Maltodextrin phosphorylase (maltohexaose) (EC 2.4.1.1), encoded by glgP or SAG0009_RS0106650.
- maltoheptaose + phosphate <=> D-Glucose 1-phosphate + Maltohexaose in the cytosol. Maltodextrin phosphorylase (maltoheptaose) (EC 2.4.1.1), encoded by SAG0009_RS0106650 or glgP.
- Maltose + Maltohexaose => D-glucose + maltoheptaose in the cytosol. Amylomaltase (maltohexaose) (EC 2.4.1.25), encoded by SAG0009_RS0106645.
- Maltose + maltopentaose => D-glucose + Maltohexaose in the cytosol. Amylomaltase (maltopentaose) (EC 2.4.1.25), encoded by SAG0009_RS0106645.
- Maltose + Maltotetraose => D-glucose + maltopentaose in the cytosol. Amylomaltase (maltotetraose) (EC 2.4.1.25), encoded by SAG0009_RS0106645.
- H2O + Maltose 6-phosphate => D-Glucose 6-phosphate + D-glucose in the cytosol. maltose-6-phosphate hydrolase (EC 3.2.1.122), no gene assigned.
- H2O + maltotriose => D-glucose + Maltose in the cytosol. Maltodextrin Glucosidase (Maltotriose) (EC 3.2.1.20), no gene assigned.
- Maltose + maltotriose => D-glucose + Maltotetraose in the cytosol. Amylomaltase (maltotriose) (EC 2.4.1.25), encoded by SAG0009_RS0106645.
- Acetyl-CoA + Maltose <=> Acetyl-maltose + CoA in the cytosol. maltose O-acetyltransferase (EC 2.3.1.79), encoded by SAG0009_RS0103210.
- 399 H2O + pullulan (n=1200 repeat units, alpha-1,4 and alph-1,6 bounds) => 400 maltotriose in the extracellular space. pullulane hydrolysis by alpha-1,6 pullulanase and alpha-amylase (EC 3.2.1.41), no gene assigned.
- H2O + alpha,alpha-Trehalose 6-phosphate => D-Glucose 6-phosphate + D-glucose in the cytosol. trehalose-6-phosphate hydrolase (EC 3.2.1.93), encoded by SAG0009_RS0108200.
- H2O + Trehalose => 2 D-glucose in the cytosol. Alpha, Alpha-Trehalase (EC 3.2.1.28), encoded by WP_000966718.1 or SAG0009_RS0107880.

Subsystem: Starch and sucrose metabolism